AGORA2 Enterococcus raffinosus DSM 5633: Exchange/demand reaction
Organism: Enterococcus raffinosus DSM 5633
137 reactions and 120 genes.

reaction | equation | compartment | EC | gene rule | PMID
Demand for ATP, Cytosolic | ATP + H2O → ADP + H+ + phosphate | cytosol | - | - | -
DNA replication | → DNA replication | cytosol | - | RV13_RS07680 and RV13_RS12605 and RV13_RS17010 and unknown gene and RV13_RS17045 and RV13_RS11355 and RV13_RS11360 and RV13_RS11320 and RV13_RS08075 and RV13_RS05100 and (RV13_RS08685 or RV13_RS17930) and RV13_RS12630 and RV13_RS17035 and unknown gene and RV13_RS17015 and RV13_RS08025 and RV13_RS03030 and RV13_RS17030 and (RV13_RS11410 or RV13_RS01955) and RV13_RS16410 and (RV13_RS13355 or RV13_RS07685) and (RV13_RS01890 or RV13_RS07555) and RV13_RS08080 | -
Protein biosynthesis | → Protein biosynthesis | cytosol | - | RV13_RS03065 and RV13_RS05240 and RV13_RS03175 and RV13_RS17050 and RV13_RS03190 and RV13_RS08730 and RV13_RS03155 and RV13_RS03195 and RV13_RS19230 and RV13_RS03260 and RV13_RS03230 and (RV13_RS18915 or RV13_RS17950) and RV13_RS11710 and RV13_RS07150 and RV13_RS03100 and RV13_RS03205 and RV13_RS04290 and RV13_RS19850 and RV13_RS08490 and RV13_RS04330 and RV13_RS03115 and RV13_RS03110 and RV13_RS03235 and RV13_RS05090 and RV13_RS17040 and RV13_RS03165 and RV13_RS04955 and RV13_RS02715 and (RV13_RS19285 or RV13_RS18905 or RV13_RS08850) and RV13_RS03140 and RV13_RS07665 and RV13_RS16565 and RV13_RS03850 and RV13_RS03180 and (RV13_RS04380 or RV13_RS03170 or RV13_RS18920) and RV13_RS12690 and RV13_RS03145 and RV13_RS17005 and unknown gene and (RV13_RS11700 or RV13_RS05375) and RV13_RS03150 and RV13_RS03200 and (RV13_RS12470 or RV13_RS08865) and RV13_RS03255 and RV13_RS03240 and RV13_RS04030 and RV13_RS03225 and RV13_RS06640 and RV13_RS08515 and RV13_RS03185 and RV13_RS07670 and RV13_RS02710 and RV13_RS03220 and RV13_RS03160 and RV13_RS03930 and RV13_RS07675 and RV13_RS08720 and RV13_RS03215 and RV13_RS04025 and RV13_RS03410 and RV13_RS11840 and RV13_RS16890 and RV13_RS04990 and RV13_RS16570 and RV13_RS13815 and RV13_RS17380 and RV13_RS03210 and RV13_RS03325 and RV13_RS17390 and RV13_RS06635 and RV13_RS04560 and RV13_RS16905 and RV13_RS19225 and RV13_RS20055 and RV13_RS04285 and RV13_RS03120 and RV13_RS19220 | -
RNA transcription | → RNA transcription | cytosol | - | RV13_RS03035 and RV13_RS08495 and unknown gene and RV13_RS14720 and RV13_RS08675 and RV13_RS03105 and RV13_RS07945 and RV13_RS14725 and (RV13_RS16490 or RV13_RS02270) and unknown gene and RV13_RS11325 and RV13_RS16495 and RV13_RS17000 | -
Boundary reactions, cytosol, leaves the system: 4-Hydroxy-benzyl alcohol; 5-deoxyribose; Hydroquinone.
Boundary reactions, cytosol, both ways: 4,5-dihydroxy-2,3-pentanedione; Produced biomass; Peptidoglycan polymer (n-1 subunits).
Boundary reactions, extracellular space, both ways: meso-2,6-Diaminoheptanedioate; 4-Aminobutanoate; trans-4-hydroxy-L-proline; Acetate; Acetaldehyde; N-acetyl-D-glucosamine; Adenosine; D-alanine; L-alanyl-L-aspartate; L-alanyl-L-glutamine; L-alanyl-L-glutamate; L-alanylglycine; L-alanyl-L-histidine; L-alanyl-L-leucine; L-alanyl-L-threonine; Allantoin; L-arabinose; Arbutin; L-arginine; Arsenobetaine; L-asparagine; Biotin; calcium(2+); Cadmium; cellobiose; L-cysteinylglycine; Choline; Choline sulfate; Chloride; Carbon dioxide; Co2+; L-Carnitine; cytosine; crotonobetaine; Cu2+; Cytidine; 2-deoxyadenosine; Deoxycytidine; Deoxyguanosine; Deoxyinosine; 2-deoxy-D-ribose; Deoxyuridine; Ethanol; Fe2+; Fe3+; Ferrichrome; Folate; Formate; D-Fructose; Fumarate; galactitol; D-Glucosamine; gamma-butyrobetaine; D-glucose; L-glutamine; L-glutamate; Glycine; Glycyl-L-asparagine; Glycyl-L-aspartate; glycine betaine; Glycerol; Gly-Cys; Glycyl-L-glutamine; Glycyl-L-glutamate; Glycylleucine; Glycyl-L-methionine; Glycylphenylalanine; Glycylproline; Glycyl-L-tyrosine; proton; Water; Hg2+; Hypoxanthine; L-isoleucine; Inosine; potassium; L-lactate; Lactose; L-leucine; Maltose; Maltohexaose; maltotriose; D-Mannose; mannotriose (beta-1,4); D-Methionine; L-methionine; L-methionyl-L-alanine; L-methionine-R-sulfoxide; L-Methionine Sulfoxide; magnesium; Mn2+; D-Mannitol; Menaquinone 7; Sodium; Nicotinate; Ammonium; Nitrite; O2; Ornithine; Lead; L-phenylalanine; Protoheme; hydrogenphosphate; L-proline; Putrescine; Ubiquinone-8; D-ribose; Riboflavin; Salicin; D-glucitol; D-serine; L-serine; Siroheme; sulfate; Spermidine; Stachyose; Succinate; Sucrose; Thiamin; Thymidine; Trehalose; L-tyrosine; uracil; Uridine; L-valine; Xanthine; Zinc.

Genes: RV13_RS07680, RV13_RS12605, RV13_RS17010, RV13_RS17045, RV13_RS11355, RV13_RS11360, RV13_RS11320, RV13_RS08075, RV13_RS05100, RV13_RS08685, RV13_RS17930, RV13_RS12630, RV13_RS17035, RV13_RS17015, RV13_RS08025, RV13_RS03030, RV13_RS17030, RV13_RS11410, RV13_RS01955, RV13_RS16410, RV13_RS13355, RV13_RS07685, RV13_RS01890, RV13_RS07555, RV13_RS08080, RV13_RS03065, RV13_RS05240, RV13_RS03175, RV13_RS17050, RV13_RS03190, RV13_RS08730, RV13_RS03155, RV13_RS03195, RV13_RS19230, RV13_RS03260, RV13_RS03230, RV13_RS18915, RV13_RS17950, RV13_RS11710, RV13_RS07150, RV13_RS03100, RV13_RS03205, RV13_RS04290, RV13_RS19850, RV13_RS08490, RV13_RS04330, RV13_RS03115, RV13_RS03110, RV13_RS03235, RV13_RS05090, RV13_RS17040, RV13_RS03165, RV13_RS04955, RV13_RS02715, RV13_RS19285, RV13_RS18905, RV13_RS08850, RV13_RS03140, RV13_RS07665, RV13_RS16565, RV13_RS03850, RV13_RS03180, RV13_RS04380, RV13_RS03170, RV13_RS18920, RV13_RS12690, RV13_RS03145, RV13_RS17005, RV13_RS11700, RV13_RS05375, RV13_RS03150, RV13_RS03200, RV13_RS12470, RV13_RS08865, RV13_RS03255, RV13_RS03240, RV13_RS04030, RV13_RS03225, RV13_RS06640, RV13_RS08515, RV13_RS03185, RV13_RS07670, RV13_RS02710, RV13_RS03220, RV13_RS03160, RV13_RS03930, RV13_RS07675, RV13_RS08720, RV13_RS03215, RV13_RS04025, RV13_RS03410, RV13_RS11840, RV13_RS16890, RV13_RS04990, RV13_RS16570, RV13_RS13815, RV13_RS17380, RV13_RS03210, RV13_RS03325, RV13_RS17390, RV13_RS06635, RV13_RS04560, RV13_RS16905, RV13_RS19225, RV13_RS20055, RV13_RS04285, RV13_RS03120, RV13_RS19220, RV13_RS03035, RV13_RS08495, RV13_RS14720, RV13_RS08675, RV13_RS03105, RV13_RS07945, RV13_RS14725, RV13_RS16490, RV13_RS02270, RV13_RS11325, RV13_RS16495, RV13_RS17000